Glycosphingolipid biosynthesis-ganglio series in Homo sapiens
Subsystem of blankName (saracardoso/Metabolic_Models), a genome-scale metabolic model of Homo sapiens. It holds 32 reactions and 24 genes.

1. MAR00815, EC 2.4.1.92
   LacCer pool + UDP-N-acetyl-D-galactosamine -> GA2 + H+ + UDP  (cytosol)
   Genes: B4GALNT1 Closed in the default model.

2. MAR00816, EC 2.4.1.62
   GA2 + UDP-galactose -> GA1 + H+ + UDP  (cytosol)
   Genes: B3GALT4 Closed in the default model.

3. MAR00817, EC 2.4.99.4
   CMP-N-acetylneuraminate + GA1 -> CMP + GM1b + H+  (cytosol)
   Genes: ST3GAL1 or ST3GAL4 or ST3GAL2 Closed in the default model.

4. MAR00822, EC 2.4.99.-
   CMP-N-acetylneuraminate + GM1b -> CMP + GD1c + H+  (cytosol)
   Genes: ST8SIA5 Closed in the default model.

5. MAR00823, EC 2.4.99.-, 2.4.99.7
   CMP-N-acetylneuraminate + GM1b -> CMP + GD1a + H+  (cytosol)
   Genes: ST6GALNAC5 or ST6GALNAC4 or ST6GALNAC6 or ST6GALNAC3 Closed in the default model.

6. MAR00838, EC 3.2.1.18
   GD1a + H2O -> GM1 + N-acetylneuraminate  (cytosol)
   Genes: NEU2 or NEU3 or NEU4 or NEU1 Closed in the default model.

7. MAR00830, EC 3.2.1.23
   GM1 + H2O -> galactose + GM2  (cytosol)
   Genes: LCT and GLB1L and GLB1 and TMPPE Closed in the default model.

8. MAR00828, EC 3.2.1.52
   GM2 + H2O -> GM3 + N-acetylgalactosamine  (cytosol)
   Genes: HEXB or HEXD or HEXA Closed in the default model.

9. MAR00825, EC 3.2.1.18
   GM3 + H2O -> LacCer pool + N-acetylneuraminate  (cytosol)
   Genes: NEU2 or NEU3 or NEU4 or NEU1 Closed in the default model.

10. MAR00824, EC 2.4.99.9
   CMP-N-acetylneuraminate + LacCer pool -> CMP + GM3 + H+  (cytosol)
   Genes: ST3GAL5 Closed in the default model.

11. MAR00827, EC 2.4.1.92
   GM3 + UDP-N-acetyl-D-galactosamine -> GM2 + H+ + UDP  (cytosol)
   Genes: B4GALNT1 Closed in the default model.

12. MAR00829, EC 2.4.1.62
   GM2 + UDP-galactose -> GM1 + H+ + UDP  (cytosol)
   Genes: B3GALT4 Closed in the default model.

13. MAR00837, EC 2.4.99.4
   CMP-N-acetylneuraminate + GM1 -> CMP + GD1a + H+  (cytosol)
   Genes: ST3GAL1 or ST3GAL4 or ST3GAL2 Closed in the default model.

14. MAR00839, EC 2.4.99.-
   CMP-N-acetylneuraminate + GD1a -> CMP + GT1a + H+  (cytosol)
   Genes: ST8SIA5 Closed in the default model.

15. MAR00854, EC 2.4.99.8
   CMP-N-acetylneuraminate + GT1a -> CMP + GQ1b + H+  (cytosol)
   Genes: ST8SIA1 Closed in the default model.

16. MAR00847, EC 3.2.1.18
   GQ1b + H2O -> GT1b + N-acetylneuraminate  (cytosol)
   Genes: NEU2 or NEU3 or NEU4 or NEU1

17. MAR00845, EC 3.2.1.18
   GT1b + H2O -> GD1b + N-acetylneuraminate  (cytosol)
   Genes: NEU2 or NEU3 or NEU4 or NEU1

18. MAR00844, EC 2.4.99.4
   CMP-N-acetylneuraminate + GD1b -> CMP + GT1b + H+  (cytosol)
   Genes: ST3GAL1 or ST3GAL4 or ST3GAL2 Closed in the default model.

19. MAR00846, EC 2.4.99.-
   CMP-N-acetylneuraminate + GT1b -> CMP + GQ1b + H+  (cytosol)
   Genes: ST8SIA5 Closed in the default model.

20. MAR00848, EC 2.4.99.-
   CMP-N-acetylneuraminate + GT1b -> CMP + GQ1balpha + H+  (cytosol)
   Genes: ST6GALNAC6

21. MAR00853, EC 2.4.99.8
   CMP-N-acetylneuraminate + GD1a -> CMP + GT1b + H+  (cytosol)
   Genes: ST8SIA1 Closed in the default model.

22. MAR00852, EC 2.4.99.8
   CMP-N-acetylneuraminate + GM1 -> CMP + GD1b + H+  (cytosol)
   Genes: ST8SIA1 Closed in the default model.

23. MAR00850, EC 3.2.1.18
   GM2 + H2O -> GA2 + N-acetylneuraminate  (cytosol)
   Genes: NEU2 or NEU3 or NEU4 or NEU1 Closed in the default model.

24. MAR00821, EC 3.2.1.52
   GA2 + H2O -> LacCer pool + N-acetylgalactosamine  (cytosol)
   Genes: HEXB or HEXD or HEXA Closed in the default model.

25. MAR00849, EC 2.4.99.9
   CMP-N-acetylneuraminate + GA2 -> CMP + GM2 + H+  (cytosol)
   Genes: ST6GALNAC2 or ST3GAL5 Closed in the default model.

26. MAR00851, EC 2.4.99.8
   CMP-N-acetylneuraminate + GM2 -> CMP + GD2 + H+  (cytosol)
   Genes: ST8SIA1 Closed in the default model.

27. MAR00843, EC 2.4.1.62
   GD2 + UDP-galactose -> GD1b + H+ + UDP  (cytosol)
   Genes: B3GALT4 Closed in the default model.

28. MAR00841, EC 2.4.99.8
   CMP-N-acetylneuraminate + GM3 -> CMP + GD3 + H+  (cytosol)
   Genes: ST8SIA1 Closed in the default model.

29. MAR00842, EC 2.4.1.92
   GD3 + UDP-N-acetyl-D-galactosamine -> GD2 + H+ + UDP  (cytosol)
   Genes: B4GALNT1 Closed in the default model.

30. MAR00855, EC 2.4.99.8, 2.4.99.-
   CMP-N-acetylneuraminate + GD3 -> CMP + GT3 + H+  (cytosol)
   Genes: ST8SIA5 or ST8SIA1 Closed in the default model.

31. MAR00819, EC 3.2.1.23
   GA1 + H2O -> GA2 + galactose  (cytosol)
   Genes: LCT and GLB1L and GLB1 and TMPPE Closed in the default model.

32. MAR00820, EC 2.4.99.9
   CMP-N-acetylneuraminate + GA1 -> CMP + GM1 + H+  (cytosol)
   Genes: ST3GAL5 Closed in the default model.